Transport, Outer Membrane in Escherichia coli str. K-12 substr. MG1655
Subsystem of m9-EX_pyr_e:5.0-EX_ura_e:6.67Context_Model (extrevaro/e-merlin), a genome-scale metabolic model of Escherichia coli str. K-12 substr. MG1655. It holds 22 reactions and 14 genes.
The model file names no subsystems; reactions are grouped by the subsystem or pathway that their identifiers have in BiGG, VMH, KEGG or MetaCyc, so a group may be only a fragment of its pathway.

1. 1,4-alpha-D-glucan transport via diffusion (extracellular to periplasm) irreversible, EC 2.4.1.161
   1,4-alpha-D-glucan [extracellular space] => 1,4-alpha-D-glucan [periplasm]
   Genes: lamB [b4036]

2. N-acetylneuraminate transport via diffusion (extracellular to periplasm)
   N-Acetylneuraminate [extracellular space] <=> N-Acetylneuraminate [periplasm]
   Genes: ompF [b0929] or ompC [b2215] or nanC [b4311]

3. Cob(1)alamin transport via ton system (extermal)
   Cob(I)alamin [extracellular space] + H+ [periplasm] => H+ [cytosol] + Cob(I)alamin [periplasm]
   Genes: tonB [b1252] and exbD [b3005] and exbB [b3006] and btuB [b3966]

4. Coprogen transport via ton system (extracellular)
   Coprogen [extracellular space] + H+ [periplasm] => H+ [cytosol] + Coprogen [periplasm]
   Genes: fhuE [b1102] and tonB [b1252] and exbD [b3005] and exbB [b3006]

5. Fatty acid (dodecanoate) transport via facilitated irreversible diffusion (extracellular to periplasm)
   Dodecanoate (n-C12:0) [extracellular space] => Dodecanoate (n-C12:0) [periplasm]
   Genes: fadL [b2344]

6. Ferric 2,3-dihydroxybenzoylserine transport via ton system (extracellular)
   Ferric 2,3-dihydroxybenzoylserine [extracellular space] + H+ [periplasm] => H+ [cytosol] + Ferric 2,3-dihydroxybenzoylserine [periplasm]
   Genes: (fiu [b0805] and tonB [b1252] and exbD [b3005] and exbB [b3006]) or (tonB [b1252] and cirA [b2155] and exbD [b3005] and exbB [b3006])

7. Glucose transport via diffusion (extracellular to periplasm)
   D-Glucose [extracellular space] => D-Glucose [periplasm]
   Genes: lamB [b4036]

8. Fe(III)hydroxamine transport via ton system (extracellular)
   Fe(III)hydroxamate [extracellular space] + H+ [periplasm] => H+ [cytosol] + Fe(III)hydroxamate [periplasm]
   Genes: fhuA [b0150] and tonB [b1252] and exbD [b3005] and exbB [b3006]

9. Hexadecanoate transport via facilitated irreversible diffusion (extracellular to periplasm)
   Hexadecanoate (n-C16:0) [extracellular space] => Hexadecanoate (n-C16:0) [periplasm]
   Genes: fadL [b2344]

10. Hexadecenoate transport via facilitated irreversible diffusion (extracellular to periplasm)
   Hexadecenoate (n-C16:1) [extracellular space] => Hexadecenoate (n-C16:1) [periplasm]
   Genes: fadL [b2344]

11. Ferrichrome transport via ton system (extracellular)
   Ferrichrome [extracellular space] + H+ [periplasm] => H+ [cytosol] + Ferrichrome [periplasm]
   Genes: fhuA [b0150] and tonB [b1252] and exbD [b3005] and exbB [b3006]

12. Fe-enterobactin transport via ton system (extracellular)
   Fe-enterobactin [extracellular space] + H+ [periplasm] => H+ [cytosol] + Fe-enterobactin [periplasm]
   Genes: fepA [b0584] and tonB [b1252] and exbD [b3005] and exbB [b3006]

13. Ferroxamine transport via ton system (extracellular)
   Generic ferrioxamine-Fe-III [extracellular space] + H+ [periplasm] => H+ [cytosol] + Generic ferrioxamine-Fe-III [periplasm]
   Genes: fhuA [b0150] and tonB [b1252] and exbD [b3005] and exbB [b3006]

14. Maltohexaose transport via diffusion (extracellular to periplasm) irreversible
   Maltohexaose [extracellular space] => Maltohexaose [periplasm]
   Genes: lamB [b4036]

15. MaltopentaoseMaltotriose transport via diffusion (extracellular to periplasm) irreversible
   Maltopentaose [extracellular space] => Maltopentaose [periplasm]
   Genes: lamB [b4036]

16. Maltotriose transport via diffusion (extracellular to periplasm) irreversible
   Maltotriose C18H32O16 [extracellular space] => Maltotriose C18H32O16 [periplasm]
   Genes: lamB [b4036]

17. MaltotetraoseMaltotriose transport via diffusion (extracellular to periplasm) irreversible
   Maltotetraose [extracellular space] => Maltotetraose [periplasm]
   Genes: lamB [b4036]

18. MaltoseMaltotriose transport via diffusion (extracellular to periplasm) irreversible
   Maltose C12H22O11 [extracellular space] => Maltose C12H22O11 [periplasm]
   Genes: lamB [b4036]

19. Octadecanoate transport via facilitated irreversible diffusion (extracellular to periplasm)
   Octadecanoate (n-C18:0) [extracellular space] => Octadecanoate (n-C18:0) [periplasm]
   Genes: fadL [b2344]

20. Octadecenoate (n-C18:1) transport via facilitated irreversible diffusion (extracellular to periplasm)
   Octadecenoate (n-C18:1) [extracellular space] => Octadecenoate (n-C18:1) [periplasm]
   Genes: fadL [b2344]

21. Tetradecanoate transport via facilitated irreversible diffusion (extracellular to periplasm)
   Tetradecanoate (n-C14:0) [extracellular space] => Tetradecanoate (n-C14:0) [periplasm]
   Genes: fadL [b2344]

22. Tetradecenoate transport via facilitated irreversible diffusion (extracellular to periplasm)
   Tetradecenoate (n-C14:1) [extracellular space] => Tetradecenoate (n-C14:1) [periplasm]
   Genes: fadL [b2344]